Inorganic Ion Transport and Metabolism in Wigglesworthia glossinidia endosymbiont of Glossina brevipalpis
Subsystem of KBase model GCF_000008885.1, a genome-scale metabolic model of Wigglesworthia glossinidia endosymbiont of Glossina brevipalpis. It holds 4 reactions and 3 genes.
The model file names no subsystems; reactions are grouped by the subsystem or pathway that their identifiers have in BiGG, VMH, KEGG or MetaCyc, so a group may be only a fragment of its pathway.

- H2O [cytosol] + ATP [cytosol] + Phosphate [extracellular space] <-> ADP [cytosol] + 2 Phosphate [cytosol] + H+ [cytosol]. phosphate-transporting ATPase (EC 3.6.3.27, 3.A.1.7.-, 7.3.2.1), encoded by WGL_RS01065.
- H2O [cytosol] + ATP [cytosol] + Zn2+ [extracellular space] -> ADP [cytosol] + Phosphate [cytosol] + Zn2+ [cytosol] + H+ [cytosol]. zinc transport via ABC system (EC 3.A.1.15.-, 7.2.2.s), encoded by WGL_RS00635 and WGL_RS00630.
- H2O [cytosol] + ATP [cytosol] + fe3 [extracellular space] -> ADP [cytosol] + Phosphate [cytosol] + H+ [cytosol] + fe3 [cytosol]. ATP phosphohydrolase (ferric-ion-transporting) (EC 3.6.3.30, 7.2.2.e), no gene assigned.
- Sulfate + H+ -> 2 O2 + H2S in the cytosol. Hydrogen sulfide oxidation, no gene assigned.

Genes: WGL_RS01065, WGL_RS00635, WGL_RS00630